iML1515_plus_SACA (klamt-lab/SACA_calculations): Reactions with no subsystem
Organism: Escherichia coli str. K-12 substr. MG1655
11 reactions and 12 genes.

- H2O + Phosphonate => Hydrogen + Phosphate in the periplasm. Phosphonate hydrogenase (periplasm), encoded by phoA.
- Glutaredoxin (oxidized) + 2 Reduced glutathione => Glutaredoxin (reduced) + Oxidized glutathione in the cytosol. Glutaredoxin reductase (EC 1.8.4.2), encoded by grxA.
- Protein disulfide isomerase II (oxidized) + 2 Reduced glutathione => Protein disulfide isomerase II (reduced) + Oxidized glutathione in the periplasm. DsbC:glutathione thiotransferase, encoded by dsbC.
- Periplasmic disulfide isomerase/thiol-disulphide oxidase (oxidized) + 2 Reduced glutathione => Periplasmic disulfide isomerase/thiol-disulphide oxidase (reduced) + Oxidized glutathione in the periplasm. DsbG:glutathione thiotransferase, encoded by dsbG.
- Fused thiol:disulfide interchange protein (oxidized) + Reduced thioredoxin => Fused thiol:disulfide interchange protein (reduced) + Oxidized thioredoxin in the cytosol. DsbD reductase, encoded by trxA and dsbD.
- Hydrogen peroxide + H+ + NADH => 2 H2O + NAD+ in the cytosol. NADH peroxidase (EC 1.11.1.1), encoded by ahpF and ahpC.
- S-Adenosyl-L-methionine + Tellurite => S-Adenosyl-L-homocysteine + Methanetelluronate in the cytosol. Tellurite methyltransferase, encoded by tehB.
- Methanol + NAD+ => Formaldehyde + H+ + NADH in the cytosol. Alcohol dehydrogenase (methanol) (EC 1.1.1.244), encoded by mdhct41.
- 2 Formaldehyde => Glycolaldehyde in the cytosol. Glycolaldehyde synthase, encoded by gals_enzmye.
- Glycolaldehyde + Phosphate => Acetyl phosphate + H2O in the cytosol. Acetyl-phosphate synthase, encoded by acpsx_enzyme.
- =>. cobrak_global_settings, no gene assigned. Closed in the default model.

Genes: phoA, grxA, dsbC, dsbG, trxA, dsbD, ahpF, ahpC, tehB, mdhct41, gals_enzmye, acpsx_enzyme